Pathway: Terpenoid backbone biosynthesis - Anabaena sp. YBS01
KEGG pathway ann00900
Organism: Anabaena sp. YBS01 (Prokaryotes > Bacteria > Cyanobacteriota > Anabaena)
Derived from the reference map by orthology, which does not show that the pathway is active here.
Only part of this genome's gene assignments is listed here.
Class: Metabolism > Metabolism of terpenoids and polyketides

Reactions:
- trans-Anhydromevalonate 5-phosphate => Isopentenyl phosphate. trans-Anhydromevalonate 5-phosphate <=> Isopentenyl phosphate + CO2 (R12895, EC 4.1.1.126). Catalysed by flavin prenyltransferase: EH233_20295.
- Geranyl diphosphate => all-trans-Nonaprenyl diphosphate. Geranyl diphosphate + 7 Isopentenyl diphosphate <=> all-trans-Nonaprenyl diphosphate + 7 Diphosphate (R09250, EC 2.5.1.84). Catalysed by all-trans-nonaprenyl-diphosphate synthase: sds (EH233_05145).
- trans,trans-Farnesyl diphosphate => di-trans,poly-cis-Undecaprenyl diphosphate. trans,trans-Farnesyl diphosphate + 8 Isopentenyl diphosphate <=> di-trans,poly-cis-Undecaprenyl diphosphate + 8 Diphosphate (R06447, EC 2.5.1.31). Catalysed by undecaprenyl diphosphate synthase: EH233_02805.
- Geranylgeranyl diphosphate => Phytyl diphosphate. Geranylgeranyl diphosphate + 3 H+ + 3 NADPH <=> Phytyl diphosphate + 3 NADP+ (R02063, EC 1.3.1.83). Catalysed by geranylgeranyl diphosphate/geranylgeranyl-bacteriochlorophyllide a reductase: chlP (EH233_05305).
- Geranylgeranyl diphosphate => all-trans-Nonaprenyl diphosphate. Geranylgeranyl diphosphate + 5 Isopentenyl diphosphate <=> all-trans-Nonaprenyl diphosphate + 5 Diphosphate (R09251, EC 2.5.1.85). Catalysed by all-trans-nonaprenyl-diphosphate synthase: sds.
